A KEGG organism pathway
Organism: Shewanella baltica OS155 (Prokaryotes > Bacteria > other Gammaproteobacteria > Shewanella)
Projected from a reference pathway through KEGG orthologs, so not all of it need apply to this organism.

Reaction sequence 1
1. D-Erythrose 4-phosphate <=> 4-Phospho-D-erythronate. D-Erythrose 4-phosphate + NAD+ + H2O <=> 4-Phospho-D-erythronate + NADH + H+ (R01825, EC 1.2.1.72). Catalysed by D-erythrose 4-phosphate dehydrogenase: Sbal_0828.
2. 4-Phospho-D-erythronate <=> 2-Oxo-3-hydroxy-4-phosphobutanoate. 4-Phospho-D-erythronate + NAD+ <=> 2-Oxo-3-hydroxy-4-phosphobutanoate + NADH + H+ (R04210, EC 1.1.1.290). Catalysed by erythronate-4-phosphate dehydrogenase: Sbal_2745.
3. 2-Oxo-3-hydroxy-4-phosphobutanoate <=> O-Phospho-4-hydroxy-L-threonine. O-Phospho-4-hydroxy-L-threonine + 2-Oxoglutarate <=> 2-Oxo-3-hydroxy-4-phosphobutanoate + L-Glutamate (R05085, EC 2.6.1.52). Catalysed by phosphoserine aminotransferase: Sbal_2063.
4. O-Phospho-4-hydroxy-L-threonine => 2-Amino-3-oxo-4-phosphonooxybutyrate. O-Phospho-4-hydroxy-L-threonine + NAD+ <=> 2-Amino-3-oxo-4-phosphonooxybutyrate + NADH + H+ (R05681, EC 1.1.1.262). Catalysed by 4-hydroxythreonine-4-phosphate dehydrogenase: Sbal_0978.
5. 2-Amino-3-oxo-4-phosphonooxybutyrate => 3-Amino-2-oxopropyl phosphate. 2-Amino-3-oxo-4-phosphonooxybutyrate <=> 3-Amino-2-oxopropyl phosphate + CO2 (R07406, EC 1.1.1.262). Catalysed by 4-hydroxythreonine-4-phosphate dehydrogenase: Sbal_0978.
6. 3-Amino-2-oxopropyl phosphate => Pyridoxine phosphate. 3-Amino-2-oxopropyl phosphate + 1-Deoxy-D-xylulose 5-phosphate <=> Pyridoxine phosphate + Orthophosphate + 2 H2O (R05838, EC 2.6.99.2). Catalysed by pyridoxine 5-phosphate synthase: Sbal_1204.
7. Pyridoxine phosphate => Pyridoxal phosphate. Pyridoxine phosphate + Oxygen <=> Hydrogen peroxide + Pyridoxal phosphate (R00278, EC 1.4.3.5). Catalysed by pyridoxamine 5'-phosphate oxidase: Sbal_1770.

Further reactions
  O-Phospho-4-hydroxy-L-threonine => 4-Hydroxy-L-threonine. O-Phospho-4-hydroxy-L-threonine + H2O <=> 4-Hydroxy-L-threonine + Orthophosphate (R05086, EC 4.2.3.1). Catalysed by threonine synthase: Sbal_1229.
  Pyridoxine <=> Pyridoxal. Pyridoxine + Oxygen <=> Pyridoxal + Hydrogen peroxide (R01711, EC 1.4.3.5). Catalysed by pyridoxamine 5'-phosphate oxidase: Sbal_1770.
  Pyridoxamine phosphate => Pyridoxal phosphate. Pyridoxamine phosphate + H2O + Oxygen <=> Pyridoxal phosphate + Ammonia + Hydrogen peroxide (R00277, EC 1.4.3.5). Catalysed by pyridoxamine 5'-phosphate oxidase: Sbal_1770.
  Pyridoxamine <=> Pyridoxal. Pyridoxamine + H2O + Oxygen <=> Pyridoxal + Ammonia + Hydrogen peroxide (R01710, EC 1.4.3.5). Catalysed by pyridoxamine 5'-phosphate oxidase: Sbal_1770.

Name of this pathway: Vitamin B6 metabolism - Shewanella baltica OS155
KEGG pathway sbl00750
Class: Metabolism > Metabolism of cofactors and vitamins

Modules complete in this genome
  Pyridoxal phosphate biosynthesis, erythrose-4P => pyridoxal-P (M00124)
